Nicotinate and nicotinamide metabolism in Chlamydia trachomatis E/Bour
Subsystem of Path2Models BMID000000142388, a genome-scale metabolic model of Chlamydia trachomatis E/Bour. It holds 4 reactions and 2 genes.
The model assigns no subsystems; reactions are grouped by the KEGG pathway of their KEGG reaction, so a group may be only a fragment of its pathway. Arrows are two-way because the pipeline did not curate directions.

reaction | equation | compartment | EC | gene rule | PMID
Nicotinate D-ribonucleotide phosphohydrolase | nicotinate beta-D-ribonucleotide + H2O <-> beta-D-ribosylnicotinate + phosphate | intracellular | 3.1.3.5 | BOUR_00228 | -
NADP+ 2'-phosphohydrolase | H2O + NADP(+) <-> NAD(+) + phosphate | intracellular | 3.1.3.- | - | -
NAD+ phosphohydrolase | H2O + NAD(+) <-> 2 H(+) + AMP + beta-nicotinamide D-ribonucleotide | intracellular | 3.6.1.22, 3.6.1.9, 6.5.1.2 | - | -
Nicotinamide ribonucleotide phosphohydrolase | H2O + beta-nicotinamide D-ribonucleotide <-> beta-nicotinamide D-riboside + phosphate | intracellular | 3.1.3.5 | BOUR_00228 or MetaCyc_GJU4_229_MONOMER | -

Genes: BOUR_00228, MetaCyc_GJU4_229_MONOMER